Pathway: Phosphonate and phosphinate metabolism - Rhodococcus sp. H-CA8f
KEGG pathway rhoh00440
Organism: Rhodococcus sp. H-CA8f (Prokaryotes > Bacteria > Actinomycetota > Rhodococcus)
Projected from a reference pathway through KEGG orthologs, so not all of it need apply to this organism.
Only part of this genome's gene assignments is listed here.
Class: Metabolism > Metabolism of other amino acids

Natural products containing carbon-phosphorous bonds, so-called C-P compounds, are derivatives of phosphonate and phosphinate with substitution of alkyl group for hydrogen of phosphorus-hydrogen bonds. C-P compounds have been found in many organisms, but only protists and bacteria, mostly Actinobacteria, have biosynthetic capacity. A common reaction in the biosynthetic pathway is C-P bond forming reaction from phosphoenolpyruvate (PEP) to phosphonopyruvate (PnPy) catalyzed by PEP phosphomutase. 2-Aminoethylphosphonate (AEP) is the most abundant C-P compound in the natural world. AEP derivatives include phosphonoprotein, phosphonoglycan, and phosphonolipid. Other known C-P compounds are bioactive substances used in medicine (antibiotics) and agriculture (herbicide) such as fosfomycin, FR-33289, rhizocticin, and bialaphos.

Reactions:
* N-Monomethyl-2-aminoethylphosphonate => Phosphonoacetaldehyde. N-Monomethyl-2-aminoethylphosphonate + Oxygen + H2O <=> Phosphonoacetaldehyde + Methylamine + Hydrogen peroxide (R13384, EC 1.5.3.27). Catalysed by 2-(methylaminoethyl)phosphonate oxidase: CPI83_17070.
* 2-Aminoethylphosphonate => Phosphonoacetaldehyde. 2-Aminoethylphosphonate + Oxygen + H2O <=> Phosphonoacetaldehyde + Ammonia + Hydrogen peroxide (R13389, EC 1.5.3.27). Catalysed by 2-(methylaminoethyl)phosphonate oxidase: CPI83_17070.
